One subsystem of AGORA 1.03 Megamonas funiformis YIT 11815, a genome-scale metabolic model of Megamonas funiformis YIT 11815: 31 reactions and 18 genes.

- CMP + 2 proton + Plasmenylethanolamine ⇌ 1-Alkenyl-2-acylglycerol + CDP-ethanolamine(1-) in the cytosol. R07384, encoded by g.27486.CDS.971.
- Ethanolamine → acetaldehyde + Ammonium in the cytosol. Ethanolamine ammonia-lyase (EC 4.3.1.7), encoded by g.27486.CDS.1175.
- Acetyl-CoA + D-Glucosamine 1-phosphate → N-Acetyl-D-glucosamine 1-phosphate + Coenzyme A + proton in the cytosol. glucosamine-1-phosphate N-acetyltransferase (EC 2.3.1.157, 2.3.1.4), encoded by 742816.3.peg.1807.
- Glycerol 3-phosphate + fa6coa,Iso-C16:0 CoA Isohexadecanoyl-CoA ⇌ 1-hexadecanoyl-sn-glycerol 3-phosphate + Coenzyme A in the cytosol. Hexadecanoyl(palmitoyl)-glycerol-3-phosphate O-acyltransferase, encoded by g.27486.CDS.476 and g.27486.CDS.1907.
- D-Glucosamine 1-phosphate ⇌ D-Glucosamine 6-phosphate in the cytosol. phosphoglucosamine mutase (EC 5.4.2.10), encoded by 742816.3.peg.1185.
- Glycerol 3-phosphate + Stearoyl-CoA (n-C18:0CoA) → 1-octadecanoyl-sn-glycerol 3-phosphate + Coenzyme A in the cytosol. Stearoyl-glycerol-3-phosphate O-acyltransferase, encoded by g.27486.CDS.1907 and g.27486.CDS.476.
- Glycerol 3-phosphate + Tetradecanoyl-CoA (n-C14:0CoA) ⇌ 1-tetradecanoyl-sn-glycerol 3-phosphate + Coenzyme A in the cytosol. Tetradecanoyl-CoA(myristoyl)-glycerol-3-phosphate O-acyltransferase, encoded by g.27486.CDS.476 and g.27486.CDS.1907.
- dTDP-4-dehydro-6-deoxy-alpha-D-glucose(2-) → dTDP-4-dehydro-6-deoxy-L-mannose(2-) in the cytosol. DTDP-4-Dehydrorhamnose 3, 5-Epimerase (EC 5.1.3.13), encoded by g.27486.CDS.1965.
- Myristoyllipoteichoic acid (n=24), linked, unsubstituted + 24 UDP-N-acetyl-alpha-D-glucosamine(2-) ⇌ 24 proton + Myristoyllipoteichoic acid (n=24), linked, N-acetyl-D-glucosamine + 24 UDP in the cytosol. myristoyl-lipoteichoic acid synthesis (n=24), linked, N-acetylglucosamine substituted, encoded by g.27486.CDS.2000.
- Palmitoyllipoteichoic acid (n=24), linked, unsubstituted + 24 UDP-N-acetyl-alpha-D-glucosamine(2-) ⇌ 24 proton + Palmitoyllipoteichoic acid (n=24), linked, N-acetyl-D-glucosamine + 24 UDP in the cytosol. palmitoyl-lipoteichoic acid synthesis (n=24), linked, N-acetylglucosamine substituted, encoded by g.27486.CDS.2000.
- Stearoyllipoteichoic acid (n=24), linked, unsubstituted + 24 UDP-N-acetyl-alpha-D-glucosamine(2-) ⇌ 24 proton + Stearoyllipoteichoic acid (n=24), linked, N-acetyl-D-glucosamine + 24 UDP in the cytosol. stearoyl-lipoteichoic acid synthesis (n=24), linked, N-acetylglucosamine substituted, encoded by g.27486.CDS.2000.
- Anteisopentadecanoyllipoteichoic acid (n=24), linked, unsubstituted + 24 UDP-N-acetyl-alpha-D-glucosamine(2-) ⇌ Anteisopentadecanoyllipoteichoic acid (n=24), linked, N-acetyl-D-glucosamine + 24 proton + 24 UDP in the cytosol. anteisopentadecanoyl-lipoteichoic acid synthesis (n=24), linked, N-acetylglucosamine substituted, encoded by g.27486.CDS.2000.
- Anteisoheptadecanoyllipoteichoic acid (n=24), linked, unsubstituted + 24 UDP-N-acetyl-alpha-D-glucosamine(2-) ⇌ Anteisoheptadecanoyllipoteichoic acid (n=24), linked, N-acetyl-D-glucosamine + 24 proton + 24 UDP in the cytosol. anteisoheptadecanoyl-lipoteichoic acid synthesis (n=24), linked, N-acetylglucosamine substituted, encoded by g.27486.CDS.2000.
- Isotetradecanoyllipoteichoic acid (n=24), linked, unsubstituted + 24 UDP-N-acetyl-alpha-D-glucosamine(2-) ⇌ 24 proton + Isotetradecanoyllipoteichoic acid (n=24), linked, N-acetyl-D-glucosamine + 24 UDP in the cytosol. isotetradecanoyl-lipoteichoic acid synthesis (n=24), linked, N-acetylglucosamine substituted, encoded by g.27486.CDS.2000.
- Isopentadecanoyllipoteichoic acid (n=24), linked, unsubstituted + 24 UDP-N-acetyl-alpha-D-glucosamine(2-) ⇌ 24 proton + Isopentadecanoyllipoteichoic acid (n=24), linked, N-acetyl-D-glucosamine + 24 UDP in the cytosol. isopentadecanoyl-lipoteichoic acid synthesis (n=24), linked, N-acetylglucosamine substituted, encoded by g.27486.CDS.2000.
- Isohexadecanoyllipoteichoic acid (n=24), linked, unsubstituted + 24 UDP-N-acetyl-alpha-D-glucosamine(2-) ⇌ 24 proton + Isohexadecanoyllipoteichoic acid (n=24), linked, N-acetyl-D-glucosamine + 24 UDP in the cytosol. isohexadecanoyl-lipoteichoic acid synthesis (n=24), linked, N-acetylglucosamine substituted, encoded by g.27486.CDS.2000.
- Isoheptadecanoyllipoteichoic acid (n=24), linked, unsubstituted + 24 UDP-N-acetyl-alpha-D-glucosamine(2-) ⇌ 24 proton + Isoheptadecanoyllipoteichoic acid (n=24), linked, N-acetyl-D-glucosamine + 24 UDP in the cytosol. isoheptadecanoyl-lipoteichoic acid synthesis (n=24), linked, N-acetylglucosamine substituted, encoded by g.27486.CDS.2000.
- 45 UDP-N-acetyl-D-galactosamine(2-) + 45 UDP-D-glucuronate ⇌ 45 proton + teichuronic acid (GlcA + GalNac, 45 repeating unit) + 45 UDP + 45 UMP in the cytosol. teichuronic acid n=45 unlinked GalNAc-GlcA repeated, encoded by unknown genes and g.27486.CDS.2137 and unknown gene.
- proton + Nicotinamide adenine dinucleotide phosphate - reduced + UDP-N-acetyl-3-O-(1-carboxyvinyl)-D-glucosamine → Nicotinamide adenine dinucleotide phosphate + UDP-N-acetylmuramate in the cytosol. UDP-N-acetylenolpyruvoylglucosamine reductase (EC 1.3.1.98), encoded by g.27486.CDS.1370.
- L-alanine + ATP + UDP-N-acetylmuramate → ADP + proton + hydrogenphosphate + UDP-N-acetylmuramoyl-L-alanine in the cytosol. UDP-N-acetylmuramoyl-L-alanine synthetase (EC 6.3.2.8), encoded by g.27486.CDS.1878.
- ATP + D-Glutamate + UDP-N-acetylmuramoyl-L-alanine → ADP + proton + hydrogenphosphate + UDP-N-acetylmuramoyl-L-alanyl-D-glutamate in the cytosol. UDP-N-acetylmuramoyl-L-alanyl-D-glutamate synthetase (EC 6.3.2.9), encoded by g.27486.CDS.1007.
- meso-2,6-Diaminoheptanedioate + ATP + UDP-N-acetylmuramoyl-L-alanyl-D-glutamate → ADP + proton + hydrogenphosphate + UDP-N-acetylmuramoyl-L-alanyl-D-gamma-glutamyl-meso-2,6-diaminopimelate in the cytosol. UDP-N-acetylmuramoyl-L-alanyl-D-glutamyl-meso-2,6-diaminopimelate synthetase (EC 6.3.2.13), encoded by g.27486.CDS.1200.
- D-Alanyl-D-alanine + ATP + UDP-N-acetylmuramoyl-L-alanyl-D-gamma-glutamyl-meso-2,6-diaminopimelate → ADP + proton + hydrogenphosphate + UDP-N-acetylmuramoyl-L-alanyl-D-glutamyl-meso-2,6-diaminopimeloyl-D-alanyl-D-alanine in the cytosol. UDP-N-acetylmuramoyl-L-alanyl-D-glutamyl-meso-2,6-diaminopimeloyl-D-alanyl-D-alanine synthetase (EC 6.3.2.10), encoded by g.27486.CDS.1338.
- Undecaprenyl phosphate + UDP-N-acetylmuramoyl-L-alanyl-D-glutamyl-meso-2,6-diaminopimeloyl-D-alanyl-D-alanine → Undecaprenyl-diphospho-N-acetylmuramoyl-L-alanyl-D-glutamyl-meso-2,6-diaminopimeloyl-D-alanyl-D-alanine + UMP in the cytosol. phospho-N-acetylmuramoyl-pentapeptide-transferase (meso-2,6-diaminopimelate) (EC 2.7.8.13), encoded by g.27486.CDS.971.
- UDP-N-acetyl-alpha-D-glucosamine(2-) + Undecaprenyl-diphospho-N-acetylmuramoyl-L-alanyl-D-glutamyl-meso-2,6-diaminopimeloyl-D-alanyl-D-alanine → proton + Undecaprenyl-diphospho-N-acetylmuramoyl-(N-acetylglucosamine)-L-ala-D-glu-meso-2,6-diaminopimeloyl-D-ala-D-ala + UDP in the cytosol. UDP-N-acetylglucosamine-N-acetylmuramyl-(pentapeptide)pyrophosphoryl-undecaprenol N-acetylglucosamine transferase (EC 2.4.1.227), encoded by g.27486.CDS.1742.
- Peptidoglycan polymer (n-1 subunits) + proton + Undecaprenyl-diphospho-N-acetylmuramoyl-(N-acetylglucosamine)-L-ala-D-glu-meso-2,6-diaminopimeloyl-D-ala-D-ala → Peptidoglycan polymer (n subunits) + carbon dioxide + Undecaprenyl diphosphate in the cytosol. Peptidoglycan subunit synthesis, encoded by g.27486.CDS.769.
- Water + Undecaprenyl diphosphate → proton + hydrogenphosphate + Undecaprenyl phosphate in the cytosol. undecaprenyl-diphosphatase, encoded by g.27486.CDS.1766.
- UDP-N-acetyl-alpha-D-glucosamine(2-) + Undecaprenyl phosphate → UMP + Undecaprenyl diphospho N-acetyl-glucosamine in the cytosol. UDP-N-acetylglucosamine:undecaprenylphosphate N-acetylglucosamine -1-phosphate transferase, encoded by g.27486.CDS.2000.
- UDP-N-acetylmuramoyl-L-alanyl-gamma-D-glutamyl-L-lysyl-D-alanyl-D-alanine + Undecaprenyl phosphate → Undecaprenyl-diphospho-N-acetylmuramoyl-L-alanyl-gamma-D-glutamyl-L-lysyl-D-alanyl-D-alanine + UMP in the cytosol. phospho-N-acetylmuramoyl-pentapeptide-transferase (gamma-glutamate) (EC 2.7.8.13), encoded by g.27486.CDS.971.
- Undecaprenyl-diphospho-N-acetylmuramoyl-L-alanyl-gamma-D-glutamyl-L-lysyl-D-alanyl-D-alanine + UDP-N-acetyl-alpha-D-glucosamine(2-) → proton + Undecaprenyl-diphospho-N-acetylmuramoyl-(N-acetylglucosamine)-L-alanyl-gamma-D-glutamyl-L-lysyl-D-alanyl-D-alanine + UDP in the cytosol. UDP-N-acetylglucosamine-N-acetylmuramyl-(pentapeptide)pyrophosphoryl-undecaprenol N-acetylglucosamine transferase (EC 2.4.1.227), encoded by g.27486.CDS.1742.
- Farnesyl diphosphate + 8 Isopentenyl diphosphate → 8 Diphosphate + Undecaprenyl diphosphate in the cytosol. Undecaprenyl diphosphate synthase (EC 2.5.1, 2.5.1.31, 2.5.1.), encoded by g.27486.CDS.1745.

Subsystem: Cell wall biosynthesis